One subsystem of NparisiiERTm3 (maureencarey/paradigm), a genome-scale metabolic model of an organism or community that the file does not name: 15 reactions and 6 genes.
The model file names no subsystems; reactions are grouped by the subsystem or pathway that their identifiers have in BiGG, VMH, KEGG or MetaCyc, so a group may be only a fragment of its pathway.

reaction | equation | compartment | EC | gene rule | PMID
Acyl-[acyl-carrier-protein] synthetase  (n-C18:1) | Acyl carrier protein + ATP + Octadecenoate (n-C18:1) -> AMP + Cis-octadec-11-enoyl-[acyl-carrier protein] (n-C18:1) + Diphosphate | cytosol | - | NEQG_01943-t26_1-p1 | -
Acyl-[acyl-carrier-protein] synthetase  (n-C18:0) | Acyl carrier protein + ATP + Octadecanoate (n-C18:0) -> AMP + Octadecanoyl-ACP (n-C18:0ACP) + Diphosphate | cytosol | 6.2.1.20 | NEQG_01943-t26_1-p1 | -
Acyl-[acyl-carrier-protein] synthetase  (n-C8:0) | Acyl carrier protein + ATP + Octanoate (n-C8:0) -> AMP + Octanoyl-ACP (n-C8:0ACP) + Diphosphate | cytosol | 6.2.1. | NEQG_01943-t26_1-p1 | -
Mannose-1-phosphate guanylyltransferase (GDP) | GDP + H+ + D-Mannose 1-phosphate -> GDP-D-mannose + Phosphate | cytosol | 2.7.7.22 | NEQG_01955-t26_1-p1 | -
Acyl-[acyl-carrier-protein] synthetase (n-C14:0) | Acyl carrier protein + ATP + Tetradecanoate (n-C14:0) -> AMP + Myristoyl-ACP (n-C14:0ACP) + Diphosphate | cytosol | 6.2.1.20 | NEQG_01943-t26_1-p1 | -
Acyl-[acyl-carrier-protein] synthetase  (n-C16:0) | Acyl carrier protein + ATP + Hexadecanoate (n-C16:0) -> AMP + Palmitoyl-ACP (n-C16:0ACP) + Diphosphate | cytosol | 6.2.1.20 | NEQG_01943-t26_1-p1 | -
Acyl-[acyl-carrier-protein] synthetase  (n-C16:1) | Acyl carrier protein + ATP + Hexadecenoate (n-C16:1) -> AMP + Cis-hexadec-9-enoyl-[acyl-carrier protein] (n-C16:1) + Diphosphate | cytosol | - | NEQG_01943-t26_1-p1 | -
Acyl-[acyl-carrier-protein] synthetase  (n-C12:0) | Acyl carrier protein + ATP + Dodecanoate (n-C12:0) -> AMP + Dodecanoyl-ACP (n-C12:0ACP) + Diphosphate | cytosol | 6.2.1. | NEQG_01943-t26_1-p1 | -
UTP-glucose-1-phosphate uridylyltransferase (irreversible) | D-Glucose 1-phosphate + H+ + UTP -> Diphosphate + UDPglucose | cytosol | 2.7.7.64, 2.7.7.9 | NEQG_01680-t26_1-p1 or NEQG_01955-t26_1-p1 | -
Glucose-1-phosphate thymidylyltransferase | DTTP + D-Glucose 1-phosphate + H+ -> DTDPglucose + Diphosphate | cytosol | 2.7.7.24 | NEQG_01955-t26_1-p1 | -
Phosphoglucosamine mutase | D-Glucosamine 1-phosphate -> D-Glucosamine 6-phosphate | cytosol | 5.4.2.10 | NEQG_01988-t26_1-p1 | -
UDP-N-acetylglucosamine diphosphorylase | N-Acetyl-D-glucosamine 1-phosphate + H+ + UTP -> Diphosphate + UDP-N-acetyl-D-glucosamine | cytosol | 2.7.7.23 | NEQG_00531-t26_1-p1 | -
Acyl-[acyl-carrier-protein] synthetase  (n-C14:1) | Acyl carrier protein + ATP + Tetradecenoate (n-C14:1) -> AMP + Diphosphate + Cis-tetradec-7-enoyl-[acyl-carrier protein] (n-C14:1) | cytosol | 6.2.1.20 | NEQG_01943-t26_1-p1 | -
Acyl-[acyl-carrier-protein] synthetase  (n-C10:0) | Acyl carrier protein + ATP + Decanoate (n-C10:0) -> AMP + Decanoyl-ACP (n-C10:0ACP) + Diphosphate | cytosol | 6.2.1.20 | NEQG_01943-t26_1-p1 | -
Glutamine-fructose-6-phosphate transaminase | D-Fructose 6-phosphate + L-Glutamine -> D-Glucosamine 6-phosphate + L-Glutamate | cytosol | 2.6.1.16 | NEQG_02177-t26_1-p1 | -

Subsystem: Cell Envelope Biosynthesis